A KEGG organism pathway
Organism: Thermobifida alba (Prokaryotes > Bacteria > Actinomycetota > Thermobifida)
The steps and any description are KEGG's general ones. This genome's genes are matched to them by orthology.
Only part of this genome's gene assignments is listed here.

[Reaction sequence 1 (genes listed for only part of it)]
1. UDP <=> dUDP. Reaction R02018.
2. dUDP <=> dUTP. ATP + dUDP <=> ADP + dUTP (R02331, EC 2.7.4.6). Catalysed by nucleoside-diphosphate kinase: ndk (FOF52_10955).
3. dUTP => dUMP. dUTP + H2O <=> dUMP + Diphosphate (R02100, EC 3.6.1.23). Catalysed by dUTP diphosphatase: dut (FOF52_09375).
4. dUMP => dTMP. 5,10-Methylenetetrahydrofolate + dUMP + NADPH + H+ <=> Tetrahydrofolate + dTMP + NADP+ (R06613, EC 2.1.1.148). Catalysed by thymidylate synthase (FAD): thyX (FOF52_04135).
5. dTMP => dTDP. ATP + dTMP <=> ADP + dTDP (R02094, EC 2.7.4.9). Catalysed by dTMP kinase: FOF52_14440, tmk (FOF52_17470).
6. dTDP <=> dTTP. ATP + dTDP <=> ADP + dTTP (R02093, EC 2.7.4.6). Catalysed by nucleoside-diphosphate kinase: ndk.

[Reaction sequence 2 (genes listed for only part of it)]
1. IMP => Xanthosine 5'-phosphate. Reaction R01130.
2. Xanthosine 5'-phosphate => GMP. ATP + Xanthosine 5'-phosphate + Ammonia <=> AMP + Diphosphate + GMP (R01230, EC 6.3.5.2). Catalysed by GMP synthase (glutamine-hydrolysing): guaA (FOF52_13280). Alternatively: ATP + Xanthosine 5'-phosphate + L-Glutamine + H2O <=> AMP + Diphosphate + GMP + L-Glutamate (R01231, EC 6.3.5.2). Catalysed by GMP synthase (glutamine-hydrolysing): guaA.
3. GMP <=> GDP. ATP + GMP <=> ADP + GDP (R00332, EC 2.7.4.8). Catalysed by guanylate kinase: gmk (FOF52_02065).
4. GDP <=> GTP. ATP + GDP <=> ADP + GTP (R00330, EC 2.7.4.6). Catalysed by nucleoside-diphosphate kinase: ndk.

[Reaction sequence 3 (genes listed for only part of it)]
1. ADP => dADP. Reaction R02017.
2. dADP <=> dATP. ATP + dADP <=> ADP + dATP (R01137, EC 2.7.4.6). Catalysed by nucleoside-diphosphate kinase: ndk.
3. New starting compound: GDP => dGDP. Reaction R02019.
4. dGDP <=> dGTP. ATP + dGDP <=> ADP + dGTP (R01857, EC 2.7.4.6). Catalysed by nucleoside-diphosphate kinase: ndk.
5. New starting compound: CDP => dCDP. Reaction R02024.
6. dCDP <=> dCTP. ATP + dCDP <=> ADP + dCTP (R02326, EC 2.7.4.6). Catalysed by nucleoside-diphosphate kinase: ndk.
7. New starting compound: UDP <=> dUDP. Reaction R02018.
8. dUDP <=> dUTP. Reaction R02331 (ndk), as in step 2 of reaction sequence 1.

[Further reactions]
* Adenosine => Inosine. Adenosine + H2O <=> Inosine + Ammonia (R01560, EC 3.5.4.4). Catalysed by purine-nucleoside/S-methyl-5'-thioadenosine phosphorylase / adenosine deaminase: pgeF (FOF52_02355).
* Inosine <=> Hypoxanthine. Inosine + Orthophosphate <=> Hypoxanthine + alpha-D-Ribose 1-phosphate (R01863, EC 2.4.2.1). Catalysed by purine-nucleoside/S-methyl-5'-thioadenosine phosphorylase / adenosine deaminase: pgeF.
* ADP <=> ATP. ATP + NDP <=> ADP + Nucleoside triphosphate (R00331, EC 2.7.4.6). Catalysed by nucleoside-diphosphate kinase: ndk.
* UDP <=> UTP. ATP + UDP <=> ADP + UTP (R00156, EC 2.7.4.6). Catalysed by nucleoside-diphosphate kinase: ndk.
* CTP <=> CDP. ATP + CDP <=> ADP + CTP (R00570, EC 2.7.4.6). Catalysed by nucleoside-diphosphate kinase: ndk.
* Guanosine <=> Guanine. Guanosine + Orthophosphate <=> Guanine + alpha-D-Ribose 1-phosphate (R02147, EC 2.4.2.1). Catalysed by purine-nucleoside/S-methyl-5'-thioadenosine phosphorylase / adenosine deaminase: pgeF.
* Hypoxanthine => IMP. IMP + Diphosphate <=> Hypoxanthine + 5-Phospho-alpha-D-ribose 1-diphosphate (R01132, EC 2.4.2.8). Catalysed by hypoxanthine phosphoribosyltransferase: hpt (FOF52_15685).
* Guanine => GMP. GMP + Diphosphate <=> Guanine + 5-Phospho-alpha-D-ribose 1-diphosphate (R01229, EC 2.4.2.8). Catalysed by hypoxanthine phosphoribosyltransferase: hpt.
* dGMP <=> dGDP. ATP + dGMP <=> ADP + dGDP (R02090, EC 2.7.4.8). Catalysed by guanylate kinase: gmk.
* Uracil => UMP. UMP + Diphosphate <=> Uracil + 5-Phospho-alpha-D-ribose 1-diphosphate (R00966, EC 2.4.2.9). Catalysed by uracil phosphoribosyltransferase: upp (FOF52_17195); pyrimidine operon attenuation protein / uracil phosphoribosyltransferase: pyrR (FOF52_02020).
* dUMP => dUDP. ATP + dUMP <=> ADP + dUDP (R02098, EC 2.7.4.9). Catalysed by dTMP kinase: FOF52_14440, tmk.
* Adenosine <=> Adenine. Adenosine + Orthophosphate <=> Adenine + alpha-D-Ribose 1-phosphate (R01561, EC 2.4.2.1). Catalysed by purine-nucleoside/S-methyl-5'-thioadenosine phosphorylase / adenosine deaminase: pgeF.
* Xanthine => Xanthosine 5'-phosphate. Xanthosine 5'-phosphate + Diphosphate <=> Xanthine + 5-Phospho-alpha-D-ribose 1-diphosphate (R02142, EC 2.4.2.8). Catalysed by hypoxanthine phosphoribosyltransferase: hpt.
* XTP => Xanthosine 5'-phosphate. XTP + H2O <=> Xanthosine 5'-phosphate + Diphosphate (R02720, EC 3.6.1.66). Catalysed by XTP/dITP diphosphohydrolase: rdgB (FOF52_12020).
* dIDP <=> dITP. ATP + dIDP <=> ADP + dITP (R03530, EC 2.7.4.6). Catalysed by nucleoside-diphosphate kinase: ndk.
* dITP => 2'-Deoxyinosine 5'-phosphate. dITP + H2O <=> 2'-Deoxyinosine 5'-phosphate + Diphosphate (R03531, EC 3.6.1.66). Catalysed by XTP/dITP diphosphohydrolase: rdgB.
* IDP <=> ITP. ATP + IDP <=> ADP + ITP (R00722, EC 2.7.4.6). Catalysed by nucleoside-diphosphate kinase: ndk.

The pathway described above: Nucleotide metabolism - Thermobifida alba
KEGG pathway talx01232
Class: Pathway map

[Modules complete in this genome]
* Adenine ribonucleotide biosynthesis, IMP => ADP,ATP (M00049)
* Pyrimidine deoxyribonucleotide biosynthesis, UDP => dTTP (M00938)
